One subsystem of KBase model GCF_000021945.1, a genome-scale metabolic model of Chloroflexus aggregans DSM 9485: 15 reactions and 18 genes.
The model file names no subsystems; reactions are grouped by the subsystem or pathway that their identifiers have in BiGG, VMH, KEGG or MetaCyc, so a group may be only a fragment of its pathway.

- 2-Oxoglutarate + L-histidinol-phosphate <=> L-Glutamate + imidazole acetol-phosphate in the cytosol. 5-Amino-2-oxopentanoate:2-oxoglutarate aminotransferase (EC 2.6.1.9), encoded by CAGG_RS08330 and CAGG_RS12875.
- L-Glutamate + Formamide => H2O + N-Formimino-L-glutamate in the cytosol. N-Formimino-L-glutamate formiminohydrolase (EC 3.5.3.8), encoded by CAGG_RS18570.
- ATP + PRPP => PPi + H+ + Phosphoribosyl-ATP in the cytosol. 1-(5-phospho-D-ribosyl)-ATP:diphosphate phospho-alpha-D-ribosyl-transferase (EC 2.4.2.17), encoded by CAGG_RS10855 or CAGG_RS10865.
- H2O + Phosphoribosyl-ATP => PPi + 2 H+ + Phosphoribosyl-AMP in the cytosol. Phosphoribosyl-ATP pyrophosphohydrolase (EC 3.6.1.31), encoded by CAGG_RS13350.
- H2O + Phosphoribosyl-AMP <=> phosphoribosylformiminoaicar-phosphate in the cytosol. 1-(5-phospho-D-ribosyl)-AMP 1,6-hydrolase (EC 3.5.4.19), encoded by CAGG_RS13350.
- H+ + phosphoribosylformiminoaicar-phosphate <=> phosphoribulosylformimino-AICAR-phosphate in the cytosol. N-(5'-Phospho-D-ribosylformimino)-5-amino-1- (5''-phospho-D-ribosyl)-4-imidazolecarboxamide ketol-isomerase (EC 5.3.1.16), encoded by CAGG_RS17830.
- L-Glutamine + phosphoribulosylformimino-AICAR-phosphate => L-Glutamate + 2 H+ + D-erythro-imidazol-glycerol-phosphate + AICAR in the cytosol. Imidazole-glycerol-3-phosphate synthase (EC 2.4.2.-, 4.1.3.-, 4.3.2.10), encoded by CAGG_RS09350 and CAGG_RS17835.
- D-erythro-imidazol-glycerol-phosphate => H2O + imidazole acetol-phosphate in the cytosol. D-erythro-1-(Imidazol-4-yl)glycerol 3-phosphate hydro-lyase (EC 4.2.1.19), encoded by CAGG_RS12860.
- H2O + L-histidinol-phosphate => Phosphate + L-Histidinol in the cytosol. L-Histidinol-phosphate phosphohydrolase (EC 3.1.3.15), encoded by CAGG_RS12870 and CAGG_RS02770.
- NAD + L-Histidinol <=> NADH + H+ + L-Histidinal in the cytosol. L-Histidinol:NAD+ oxidoreductase (EC 1.1.1.23), encoded by CAGG_RS04625.
- H2O + NAD + L-Histidinal => NADH + 2 H+ + L-Histidine in the cytosol. L-Histidinal:NAD+ oxidoreductase (EC 1.1.1.23), encoded by CAGG_RS04625.
- L-Histidine => NH3 + Urocanate in the cytosol. L-histidine ammonia-lyase (urocanate-forming) (EC 4.3.1.3), encoded by CAGG_RS08225.
- H+ + 4-Imidazolone-5-propanoate <=> H2O + Urocanate in the cytosol. 4,5-Dihydro-4-oxo-5-imidazolepropanoate hydro-lyase (EC 4.2.1.49), encoded by CAGG_RS08235.
- H2O + H+ + 4-Imidazolone-5-propanoate => N-Formimino-L-glutamate in the cytosol. 4-imidazolone-5-propanoate amidohydrolase (EC 3.5.2.7), encoded by CAGG_RS08230.
- H2O + NAD + Imidazole acetaldehyde => NADH + 2 H+ + 4-Imidazoleacetate in the cytosol. Imidazole acetaldehyde:NAD+ oxidoreductase (EC 1.2.1.3), encoded by CAGG_RS05045 and CAGG_RS11040.

Genes: CAGG_RS08330, CAGG_RS12875, CAGG_RS08225, CAGG_RS10855, CAGG_RS10865, CAGG_RS12870, CAGG_RS02770, CAGG_RS04625, CAGG_RS13350, CAGG_RS17830, CAGG_RS08230, CAGG_RS09350, CAGG_RS17835, CAGG_RS05045, CAGG_RS11040, CAGG_RS18570, CAGG_RS08235, CAGG_RS12860

Subsystem: Histidine metabolism